One subsystem of AGORA2 Escherichia coli M863, a genome-scale metabolic model of Escherichia coli M863, version 2.01: 4 reactions and 7 genes.

- (R)-5-Diphosphomevalonate + ATP -> ADP + CO2 + Isopentenyl diphosphate + phosphate in the cytosol. Diphosphomevalonate Decarboxylase, Cytosol, encoded by WP_000137657.1.
- Isopentenyl diphosphate <-> Dimethylallyl diphosphate in the cytosol. Isopentenyl-Diphosphate D-Isomerase (EC 5.3.3.2), encoded by ERJG_RS14115 or WP_001192810.1.
- Farnesyl diphosphate <-> alpha-Farnesene + Diphosphate in the cytosol. (2E,6E)-farnesyl-diphosphate diphosphate-lyase(alpha-farnesene-forming), encoded by WP_001354795.1 or ERJG_RS20005.
- ATP + (R)-mevalonate -> (R)-5-phosphonatomevalonate(3-) + ADP + H+ in the cytosol. Mevalonate Kinase (ATP) Cytosol, encoded by WP_001219294.1 or ERJG_RS19905.

Genes: WP_000137657.1, WP_001354795.1, ERJG_RS20005, ERJG_RS14115, WP_001192810.1, WP_001219294.1, ERJG_RS19905

Subsystem: Squalene and cholesterol synthesis